Cardiolipin Biosynthesis CL(14:0/18:1(9Z)/22:6(4Z,7Z,10Z,13Z,16Z,19Z)/20:5(5Z,8Z,11Z,14Z,17Z)) (SMP0201010)

Organism: Homo sapiens
Category: Metabolic

Summary:
Cardiolipin (CL) is an important component of the inner mitochondrial membrane where it constitutes about 20% of the total lipid composition. It is essential for the optimal function of numerous enzymes that are involved in mitochondrial energy metabolism (Wikipedia). Cardiolipin biosynthesis occurs mainly in the mitochondria, but there also exists an alternative synthesis route for CDP-diacylglycerol that takes place in the endoplasmic reticulum. This second route may supplement this pathway. All membrane-localized enzymes are coloured dark green in the image. First, dihydroxyacetone phosphate (or glycerone phosphate) from glycolysis is used by the cytosolic enzyme glycerol-3-phosphate dehydrogenase [NAD(+)] to synthesize sn-glycerol 3-phosphate. Second, the mitochondrial outer membrane enzyme glycerol-3-phosphate acyltransferase esterifies an acyl-group to the sn-1 position of sn-glycerol 3-phosphate to form 1-acyl-sn-glycerol 3-phosphate (lysophosphatidic acid or LPA). Third, the enzyme 1-acyl-sn-glycerol-3-phosphate acyltransferase converts LPA into phosphatidic acid (PA or 1,2-diacyl-sn-glycerol 3-phosphate) by esterifying an acyl-group to the sn-2 position of the glycerol backbone. PA is then transferred to the inner mitochondrial membrane to continue cardiolipin synthesis. Fourth, magnesium-dependent phosphatidate cytidylyltransferase catalyzes the conversion of PA into CDP-diacylglycerol. Fifth, CDP-diacylglycerol--glycerol-3-phosphate 3-phosphatidyltransferase synthesizes phosphatidylglycerophosphate (PGP). Sixth, phosphatidylglycerophosphatase and protein-tyrosine phosphatase dephosphorylates PGP to form phosphatidylglycerol (PG). Last, cardiolipin synthase catalyzes the synthesis of cardiolipin by transferring a phosphatidyl group from a second CDP-diacylglycerol to PG. It requires a divalent metal cation cofactor.

Proteins:
Glycerol-3-phosphate dehydrogenase [NAD(+)], cytoplasmic (GPD1, P21695); 1-Acyl-sn-glycerol-3-phosphate acyltransferase epsilon (AGPAT5, Q9NUQ2); Phosphatidate cytidylyltransferase 2 (CDS2, O95674); CDP-diacylglycerol--glycerol-3-phosphate 3-phosphatidyltransferase, mitochondrial (PGS1, Q32NB8); Phosphatidylglycerophosphatase and protein-tyrosine phosphatase 1 (PTPMT1, Q8WUK0); Cardiolipin synthase (CRLS1, Q9UJA2); Glycerol-3-phosphate acyltransferase

Genes in the diagram:
GPAM

Metabolites:
CDP-DG(14:0/18:1(9Z)); Coenzyme A; Cytidine monophosphate; Cytidine triphosphate; Dihydroxyacetone phosphate; Glycerol 3-phosphate; Hydrogen Ion; LysoPA(14:0/0:0); NAD; NADH; Oleoyl-CoA; PA(14:0/18:1(9Z)); PG(16:0/16:0); PGP(14:0/18:1(9Z)); Phosphate; Pyrophosphate; Tetradecanoyl-CoA ; Water

Reactions among these elements:
1. Dihydroxyacetone phosphate + NADH => Glycerol 3-phosphate + NAD; catalyst: Glycerol-3-phosphate dehydrogenase [NAD(+)], cytoplasmic (GPD1)
2. CDP-DG(14:0/18:1(9Z)) + Glycerol 3-phosphate => PGP(14:0/18:1(9Z)) + Cytidine monophosphate; catalyst: CDP-diacylglycerol--glycerol-3-phosphate 3-phosphatidyltransferase, mitochondrial
3. Tetradecanoyl-CoA  + Glycerol 3-phosphate => Coenzyme A + LysoPA(14:0/0:0); catalyst: Glycerol-3-phosphate acyltransferase (GPAM), glycerol-3-phosphate acyltransferase
4. LysoPA(14:0/0:0) + Oleoyl-CoA => Coenzyme A + PA(14:0/18:1(9Z)); catalyst: 1-Acyl-sn-glycerol-3-phosphate acyltransferase epsilon

References:
PMID 16678169, PMID 21173190, PMID 22409430, PMID 16460752, PMID 24549054, PMID 7772607, PMID 14702039, PMID 17974005